De Novo Triacylglycerol Biosynthesis TG(10:0/i-19:0/14:0) (SMP0032267, PW033166)

Organism: Homo sapiens
Category: Metabolic

Reactions and transport:
1. NADH + Dihydroxyacetone phosphate + Hydrogen Ion => NAD + Glycerol 3-phosphate; catalyst: Glycerol-3-phosphate dehydrogenase [NAD(+)], cytoplasmic (GPD1)
2. Decanoyl-CoA + Glycerol 3-phosphate => Coenzyme A + LPA(10:0/0:0); catalyst: Glycerol-3-phosphate acyltransferase 1, mitochondrial (GPAM)
3. LPA(10:0/0:0) + Isononadecanoyl-CoA => Coenzyme A + PA(10:0/i-19:0); catalyst: 1-acyl-sn-glycerol-3-phosphate acyltransferase alpha (AGPAT1)
4. PA(10:0/i-19:0) + Water => DG(10:0/i-19:0/0:0) + Phosphate; catalyst: Phosphatidate phosphatase LPIN1 (LPIN1)
5. DG(10:0/i-19:0/0:0) + Tetradecanoyl-CoA => Coenzyme A + TG(10:0/i-19:0/14:0); catalyst: Diacylglycerol O-acyltransferase 1 (DGAT1)

Linked pathways:
Glycolysis via Dihydroxyacetone phosphate

Proteins:
Glycerol-3-phosphate acyltransferase 1, mitochondrial (GPAM, Q9HCL2); Glycerol-3-phosphate dehydrogenase [NAD(+)], cytoplasmic (GPD1, P21695); 1-acyl-sn-glycerol-3-phosphate acyltransferase alpha (AGPAT1, Q99943); Diacylglycerol O-acyltransferase 1 (DGAT1, O75907); Phosphatidate phosphatase LPIN1 (LPIN1, Q14693)

Metabolites:
Coenzyme A; DG(10:0/i-19:0/0:0); Decanoyl-CoA; Dihydroxyacetone phosphate; Glycerol 3-phosphate; Hydrogen Ion; Isononadecanoyl-CoA; LPA(10:0/0:0); NAD; NADH; PA(10:0/i-19:0); Phosphate; TG(10:0/i-19:0/14:0); Tetradecanoyl-CoA; Water

Description:
A triglyceride (TG, triacylglycerol, TAG, or triacylglyceride) is an ester derived from glycerol and three fatty acids. Triglycerides are the main constituents of body fat in humans and other animals, as well as vegetable fat. They are also present in the blood to enable the bidirectional transference of adipose fat and blood glucose from the liver, and are a major component of human skin oils. (Wikipedia) De novo biosynthesis of triglycerides is also known as the phosphatidic acid pathway, and it is mainly associated with the liver and adipose tissue. All membrane-localized enzymes are coloured dark green in the image. First, dihydroxyacetone phosphate (or glycerone phosphate) from glycolysis is used by the cytosolic enzyme glycerol-3-phosphate dehydrogenase [NAD(+)] to synthesize sn-glycerol 3-phosphate. Second, the mitochondrial outer membrane enzyme glycerol-3-phosphate acyltransferase esterifies an acyl-group to the sn-1 position of sn-glycerol 3-phosphate to form 1-acyl-sn-glycerol 3-phosphate (lysophosphatidic acid or LPA). The next three steps are localized to the endoplasmic reticulum membrane. The enzyme 1-acyl-sn-glycerol-3-phosphate acyltransferase converts LPA into phosphatidic acid (1,2-diacyl-sn-glycerol 3-phosphate) by esterifying an acyl-group to the sn-2 position of the glycerol backbone. Next, magnesium-dependent phosphatidate phosphatase catalyzes the conversion of phosphatidic acid into diacylglycerol. Last, the enzyme diacylglycerol O-acyltransferase synthesizes triacylglycerol from diacylglycerol and a fatty acyl-CoA.

References:
PMID 18238778, PMID 21873652, PMID 16214399, PMID 8944226, PMID 24549054, PMID 7772607, PMID 14702039, PMID 17974005